One subsystem of SRR9205879.asm1 (Gibbons-Lab/2021_microbiome_course_data), a genome-scale metabolic model of an organism or community that the file does not name: 22 reactions and 26 genes.
The model file names no subsystems; reactions are grouped by the subsystem or pathway that their identifiers have in BiGG, VMH, KEGG or MetaCyc, so a group may be only a fragment of its pathway.

reaction | equation | compartment | EC | gene rule | PMID
Alkaline phosphatase (Dihydroneopterin) | 2-Amino-4-hydroxy-6-(erythro-1,2,3-trihydroxypropyl)dihydropteridine triphosphate + 3 H2O → Dihydroneopterin + 2 H+ + 3 Phosphate | cytosol | - | k141_49_416 | -
GTP cyclohydrolase II | GTP + 3 H2O → 2 5 Diamino 6 hydroxy 4 5 phosphoribosylamino pyrimidine + Formate + 2 H+ + Diphosphate | cytosol | - | k141_49_319 | -
ATP:GTP 3'-diphosphotransferase | ATP + GTP → AMP + Guanosine 3'-diphosphate 5'-triphosphate + H+ | cytosol | 2.7.6.5 | k141_49_163 | -
6-hydroxymethyl-dihydropterin pyrophosphokinase | 6-hydroxymethyl dihydropterin + ATP → 6-hydroxymethyl-dihydropterin pyrophosphate + AMP + H+ | cytosol | - | k141_53_20 | -
Lipoate-ATP adenylate transferase | ATP + H+ + Lipoate → Lipoyl-AMP + Diphosphate | cytosol | - | k141_12_67 | -
Nicotinamide ribonucleotide phosphohydrolase | H2O + NMN → Phosphate + N Ribosylnicotinamide | cytosol | - | k141_49_350 | -
Purine-nucleoside phosphorylase | Phosphate + N Ribosylnicotinamide ⇌ Nicotinamide + Alpha-D-Ribose 1-phosphate + H+ | cytosol | - | k141_20_21 | -
Nucleotide phosphatase | Nicotinate D-ribonucleoside + Phosphate ⇌ Nicotinate + Alpha-D-Ribose 1-phosphate + H+ | cytosol | - | k141_20_21 | -
Pantothenate synthase | Beta-Alanine + ATP + (R)-Pantoate → AMP + (R)-Pantothenate + Diphosphate + H+ | cytosol | - | k141_11_100 | -
Phosphopantothenate-cysteine ligase | D-4'-Phosphopantothenate + CTP + L-Cysteine → N-((R)-4-Phosphopantothenoyl)-L-cysteine + CMP + Diphosphate + H+ | cytosol | - | k141_55_99 | -
Pyridoxal kinase | ATP + Pyridoxal → ADP + Pyridoxal 5'-phosphate + H+ | cytosol | - | k141_64_22 | -
Riboflavin kinase | ATP + Riboflavin C17H20N4O6 → ADP + FMN C17H19N4O9P + H+ | cytosol | - | k141_59_12 | -
FMN adenylyltransferase | ATP + FMN C17H19N4O9P + H+ → Flavin adenine dinucleotide oxidized + Diphosphate | cytosol | - | k141_59_12 | -
Riboflavin synthase | 4-(1-D-Ribitylamino)-5-aminouracil + 3,4-dihydroxy-2-butanone 4-phosphate → 6,7-Dimethyl-8-(1-D-ribityl)lumazine + 2 H2O + Phosphate | cytosol | - | k141_11_147 | -
Staphyloferrin A Mediated Iron Acquisition | Fe2+ + Staphyloferrin A ⇌ Iron bound extracellular staphyloferrin A | extracellular space | - | k141_64_142 | -
Staphyloferrin B Mediated Iron Acquisition | Fe2+ + Staphyloferrin B ⇌ Iron bound extracellular staphyloferrin B | extracellular space | - | k141_64_142 | -
Superoxide dismutase | 2 Superoxide anion + 2 H+ → Hydrogen peroxide + O2 | cytosol | - | k141_46_39 | -
Hydrogen peroxide reductase (thioredoxin) | Hydrogen peroxide + Reduced thioredoxin → 2 H2O + Oxidized thioredoxin | cytosol | 1.11.1.15, 1.11.1.16 | k141_10_98 or k141_14_330 or k141_49_213 or k141_55_250 or k141_64_15 or (k141_14_330 and k141_55_250) or (k141_14_330 and k141_64_15) or (k141_38_199 and k141_49_213) or (k141_38_199 and k141_55_250) or (k141_49_213 and k141_64_15) or (k141_14_330 and k141_55_250 and k141_64_15) or (k141_38_156 and k141_38_157 and k141_49_213) or (k141_38_157 and k141_49_213 and k141_64_15) | -
Thiamine diphosphokinase | ATP + Thiamin → AMP + Thiamine diphosphate + H+ | cytosol | - | - | -
Glycine-cleavage complex | GcvH N6-(lipoyl)lysine + Glycine + H+ → CO2 + S-Aminomethyldihydrolipoylprotein (gcvH) | cytosol | - | k141_59_29 and k141_64_341 | -
Glycine cleavage complex | S-Aminomethyldihydrolipoylprotein (gcvH) + 5,6,7,8-Tetrahydrofolate → Dihydrolipolprotein (gcvH) + 5,10-Methylenetetrahydrofolate + Ammonium | cytosol | - | k141_38_120 and k141_59_29 | -
Glycine-cleavage complex | Dihydrolipolprotein (gcvH) + Nicotinamide adenine dinucleotide ⇌ GcvH N6-(lipoyl)lysine + H+ + Nicotinamide adenine dinucleotide - reduced | cytosol | - | k141_59_29 and k141_8_13 | -

Subsystem: Cofactor and Prosthetic Group Metabolism